L_lactis_NZ9000 (DriesClose/Validation-PaRMMoSaHN): L-carnitine degradation III
Organism: an organism or community that the file does not name
4 reactions and 2 genes.

- NAD + L-Malate -> CO2 + Pyruvate + NADH in the cytosol. (S)-malate:NAD+ oxidoreductase (decarboxylating) (EC 1.1.1.38), encoded by KDHFCO_08495.
- H+ + Oxaloacetate -> CO2 + Pyruvate in the cytosol. oxaloacetate carboxy-lyase (pyruvate-forming) (EC 1.1.1.38), encoded by KDHFCO_03370.
- H2O + NADP + Acetaldehyde -> 2 H+ + NADPH + Acetate in the cytosol. Acetaldehyde:NADP+ oxidoreductase (EC 1.2.1.4), no gene assigned.
- H2O + NADP + 6-Oxohexanoate <-> 2 H+ + NADPH + Adipate in the cytosol. 6-Oxohexanoate:NADP oxidoreductase (EC 1.2.1.4), no gene assigned.